AGORA2 Escherichia coli Envira 8 11: Tryptophan metabolism
Organism: Escherichia coli Envira 8 11
18 reactions and 26 genes.

reaction | equation | compartment | EC | gene rule | PMID
5HLTDL: 5-Hydroxy-L-Tryptophan Decarboxy-Lyase | 5-hydroxy-L-tryptophan + H+ → CO2 + Serotonin | cytosol | 4.1.1.28 | WP_001005579.1 or ECENVIRA811_RS25500 | -
5HXKYNDCL: 5-Hydroxykynurenamine Decarboxy-Lyase | 5-hydroxykynurenine + H+ → 5-Hydroxykynurenamine + CO2 | cytosol | 4.1.1.28 | WP_001005579.1 or ECENVIRA811_RS25500 | -
ACACT1r: Acetyl Coenzyme A C-Acetyltransferase | 2 Acetyl-CoA ⇌ Acetoacetyl-CoA + CoA | cytosol | 2.3.1.9 | (WP_000531954.1 or WP_000438729.1 or ECENVIRA811_RS15835 or ECENVIRA811_RS24850) or (ECENVIRA811_RS15835 or ECENVIRA811_RS24850 or WP_000656022.1 or ECENVIRA811_RS18715) | -
ANS: anthranilate synthase | chorismate + L-glutamine → anthranilate + L-glutamate + H+ + Pyruvate | cytosol | 4.1.3.27 | 1115997.3.1999_2_5.peg or 1115997.3.2000_1.peg | -
ANPRT: anthranilate phosphoribosyltransferase | anthranilate + 5-Phospho-alpha-D-ribose 1-diphosphate → Diphosphate + N-(5-Phospho-D-ribosyl)anthranilate | cytosol | 2.4.2.18 | 1115997.3.1999_2_5.peg | -
PRAI: phosphoribosylanthranilate isomerase | N-(5-Phospho-D-ribosyl)anthranilate ⇌ 1-(2-Carboxyphenylamino)-1-deoxy-D-ribulose 5-phosphate | cytosol | 5.3.1.24 | 1115997.3.1998_9_6.peg | -
IGPS: indole-3-glycerol-phosphate synthase | 1-(2-Carboxyphenylamino)-1-deoxy-D-ribulose 5-phosphate + H+ → C-(3-Indolyl)-glycerol 3-phosphate + CO2 + H2O | cytosol | 4.1.1.48 | 1115997.3.1998_9_6.peg | -
TRPS1: tryptophan synthase (indoleglycerol phosphate) | C-(3-Indolyl)-glycerol 3-phosphate + L-serine → Glyceraldehyde 3-phosphate + H2O + L-tryptophan | cytosol | 4.2.1.20 | 1115997.3.1996_10.peg or 1115997.3.1997_11.peg | -
TRPS3r: (1S,2R)-1-C-(indol-3-yl)glycerol 3-phosphate | C-(3-Indolyl)-glycerol 3-phosphate ⇌ Glyceraldehyde 3-phosphate + Indole | cytosol | 4.2.1.20 | (ECENVIRA811_RS09775 and ECENVIRA811_RS09770) or ECENVIRA811_RS04355 | -
TRPS2: tryptophan synthase (indole) | Indole + L-serine → H2O + L-tryptophan | cytosol | 4.2.1.122, 4.2.1.20 | (ECENVIRA811_RS09775 and ECENVIRA811_RS09770) or ECENVIRA811_RS04355 | -
LTDCL: L-Tryptophan Decarboxy-Lyase | H+ + L-tryptophan → CO2 + Tryptamine | cytosol | 4.1.1.28 | ECENVIRA811_RS25500 or WP_001005579.1 | -
L_TRPCOO: Tryptophan 2-monooxygenase | O2 + L-tryptophan → CO2 + H2O + Indole-3-acetamide | cytosol | 1.13.12.3 | - | -
TRPAS2i: Tryptophanase (L-tryptophan) irreversible | H2O + L-tryptophan → Indole + Ammonium + Pyruvate | cytosol | - | - | -
ANS2: anthranilate synthase 2 | chorismate + Ammonium → anthranilate + H2O + H+ + Pyruvate | cytosol | 4.1.3.27 | (ECENVIRA811_RS09790 and ECENVIRA811_RS09785) or (WP_000052173.1 or ECENVIRA811_RS04190) | -
FEDHPNTOR: 5-(2-Formylethyl)-4,6-dihydroxypicolinate: NADP+ Oxidoreductase | 5-(beta-Formylethyl)-4,6-dihydroxypicolinate + H2O + NADP+ ⇌ 5-(beta-Carboxyethyl)-4,6-dihydroxypicolinate + 2 H+ + NADPH | cytosol | - | ECENVIRA811_RS22480 or WP_001289162.1 or WP_000799956.1 | -
FEDHPOR: 5-(2-Formylethyl)-4,6-dihydroxypicolinate: NAD+ Oxidoreductase | 5-(beta-Formylethyl)-4,6-dihydroxypicolinate + H2O + NAD+ ⇌ 5-(beta-Carboxyethyl)-4,6-dihydroxypicolinate + 2 H+ + NADH | cytosol | - | ECENVIRA811_RS22480 or WP_001289162.1 or WP_000799956.1 | -
HMR_4227: Catalase | 2 3-hydroxyanthranilate + 4 O2 → Cinnavalininate + 2 Hydrogen peroxide + 4 H+ + 2 superoxide | cytosol | 1.11.1.6 | ECENVIRA811_RS25430 or ECENVIRA811_RS12435 | -
PCLAD: Picolinic Acid Decarboxylase | cis,cis-2-amino-3-(3-oxoprop-1-enyl)but-2-enedioate + H+ → 2-aminomuconate 6-semialdehyde(1-) + CO2 | cytosol | 4.1.1.45 | WP_001265681.1 | -